Valine, leucine, and isoleucine metabolism in Pseudomonas putida BIRD 1
Subsystem of AGORA2 Pseudomonas putida BIRD 1, a genome-scale metabolic model of Pseudomonas putida BIRD 1, version 2.01. It holds 47 reactions and 49 genes.
Reactions are grouped by the subsystem they have in other AGORA2 strains.

1. (S)-2-methylbutanoyl-CoA:enzyme N6-(dihydrolipoyl)lysine S-(2-methylbutanoyl)transferase, EC 2.3.1.168
   2-methylbutanoyl-CoA(4-) + dihydrolipoamide <-> S-(2-Methylbutanoyl)-dihydrolipoamide + CoA  (cytoplasm)
   Genes: PPUBIRD1_RS07280

2. 3-methylbutanoyl-CoA:enzyme N6-(dihydrolipoyl)lysine, EC 2.3.1.168
   dihydrolipoamide + Isovaleryl-CoA <-> S-(2-Methylbutanoyl)-dihydrolipoamide + CoA  (cytoplasm)
   Genes: PPUBIRD1_RS07280

3. LPAMMBT2, EC 1.2.4.4
   2-Methyl-1-hydroxybutyl-TPP + lipoamide <-> S-(2-Methylbutanoyl)-dihydrolipoamide + Thiamine diphosphate  (cytoplasm)
   Genes: PPUBIRD1_RS07285 and PPUBIRD1_RS07290

4. Branched-chain alpha-keto acid dehydrogenase, E1 component, beta subunit (EC 1.2.4.4)
   3-methyl-2-oxobutanoate + H+ + Thiamine diphosphate -> 2-Methyl-1-hydroxypropyl-TPP + CO2  (cytoplasm)
   Genes: PPUBIRD1_RS07290 and PPUBIRD1_RS07285

5. LPAMMPT, EC 1.2.4.4
   2-Methyl-1-hydroxypropyl-TPP + lipoamide <-> S-(2-Methylpropanoyl)-dihydrolipoamide + Thiamine diphosphate  (cytoplasm)
   Genes: PPUBIRD1_RS07285 and PPUBIRD1_RS07290

6. 2-methylpropanoyl-coa[c]:enzyme N6-(dihydrolipoyl)lysine, EC 2.3.1.168
   dihydrolipoamide + isobutyryl-CoA(4-) <-> S-(2-Methylpropanoyl)-dihydrolipoamide + CoA  (cytoplasm)
   Genes: PPUBIRD1_RS07280

7. 3 methyl 2 oxopentanoate decarboxylase, EC 1.2.4.4
   3-methyl-2-oxopentanoate + H+ + Thiamine diphosphate -> 2-Methyl-1-hydroxybutyl-TPP + CO2  (cytoplasm)
   Genes: PPUBIRD1_RS07290 and PPUBIRD1_RS07285

8. 4-methyl-2-oxopentanoate decarboxylase, EC 1.2.4.4
   4-methyl-2-oxopentanoate + H+ + Thiamine diphosphate -> 3-Methyl-1-hydroxybutyl-TPP + CO2  (cytoplasm)
   Genes: PPUBIRD1_RS07290 and PPUBIRD1_RS07285

9. LPAMMBT, EC 1.2.4.4
   3-Methyl-1-hydroxybutyl-TPP + lipoamide <-> S-(3-Methylbutanoyl)-dihydrolipoamide + Thiamine diphosphate  (cytoplasm)
   Genes: PPUBIRD1_RS07285 and PPUBIRD1_RS07290

10. (S)-2-Aceto-2-hydroxybutanoate pyruvate-lyase (carboxylating), EC 2.2.1.6
   2-Oxobutanoate + Hydroxy ethyl Thiamin diphosphate <-> (S)-2-Aceto-2-hydroxybutanoate + Thiamine diphosphate  (cytoplasm)
   Genes: 931281.3.1494_6.peg or 931281.3.4418_7.peg or 931281.3.4419_6.peg

11. (S)-2-Aceto-2-hydroxybutanoate isomerase, EC 1.1.1.86, 5.4.99.3
   (S)-2-Aceto-2-hydroxybutanoate <-> (R)-3-Hydroxy-3-methyl-2-oxopentanoate  (cytoplasm)
   Genes: PPUBIRD1_RS22120

12. (R)-2,3-Dihydroxy-3-methylpentanoate:NADP+ oxidoreductase, EC 1.1.1.86
   (R)-2,3-Dihydroxy-3-methylpentanoate + NADP+ <-> (R)-3-Hydroxy-3-methyl-2-oxopentanoate + H+ + NADPH  (cytoplasm)
   Genes: PPUBIRD1_RS22120

13. ketol-acid reductoisomerase (2-Acetolactate), EC 1.1.1.86
   (S)-2-Aceto-2-hydroxybutanoate + H+ + NADPH <-> (R)-2,3-Dihydroxy-3-methylpentanoate + NADP+  (cytoplasm)
   Genes: 931281.3.4417.peg

14. Dihydroxy-acid dehydratase (2,3-dihydroxy-3-methylpentanoate), EC 4.2.1.9
   (R)-2,3-Dihydroxy-3-methylpentanoate -> 3-methyl-2-oxopentanoate + H2O  (cytoplasm)
   Genes: 931281.3.4964.peg

15. Isoleucine Transaminase, EC 2.6.1.42
   2-Oxoglutarate + L-isoleucine <-> 3-methyl-2-oxopentanoate + L-glutamate  (cytoplasm)
   Genes: 931281.3.2291_18.peg

16. Leucine Transaminase, EC 2.6.1.42, 2.6.1.6, 2.6.1.67
   2-Oxoglutarate + L-leucine <-> 4-methyl-2-oxopentanoate + L-glutamate  (cytoplasm)
   Genes: 931281.3.2291_18.peg

17. 2-oxoisovalerate dehydrogenase (acylating; 4-methyl-2-oxopentaoate), EC 1.2.1.25
   4-methyl-2-oxopentanoate + CoA + NAD+ <-> CO2 + Isovaleryl-CoA + NADH  (cytoplasm)

18. 3-Methylbutanoyl-CoA:(acceptor) 2,3-oxidoreductase, EC 1.3.8.4
   FAD + Isovaleryl-CoA <-> 3-methylbut-2-enoyl-CoA(4-) + FADH2  (cytoplasm)
   Genes: PPUBIRD1_RS08860

19. Methylcrotonyl-CoA carboxylase, EC 6.4.1.4
   3-methylbut-2-enoyl-CoA(4-) + ATP + Bicarbonate <-> trans-3-methylglutaconyl-CoA(5-) + ADP + H+ + phosphate  (cytoplasm)
   Genes: PPUBIRD1_RS08845 or (unknown gene and PPUBIRD1_RS08855)

20. (S)-3-Hydroxy-3-methylglutaryl-CoA hydro-lyase, EC 4.2.1.18
   Hydroxymethylglutaryl-CoA <-> trans-3-methylglutaconyl-CoA(5-) + H2O  (cytoplasm)
   Genes: PPUBIRD1_RS08850

21. Valine Transaminase, EC 2.6.1.42, 2.6.1.6
   2-Oxoglutarate + L-valine <-> 3-methyl-2-oxobutanoate + L-glutamate  (cytoplasm)
   Genes: 931281.3.2291_18.peg

22. 3-methyl-2-oxobutanoate synthase, EC 2.3.3.13, 4.1.3.12
   3-Carboxy-3-hydroxy-4-methylpentanoate + CoA + H+ <-> 3-methyl-2-oxobutanoate + Acetyl-CoA + H2O  (cytoplasm)
   Genes: 931281.3.1082.peg

23. pyruvatethiamin diphosphate acetaldehydetransferase, EC 2.2.1.6
   H+ + Pyruvate + Thiamine diphosphate -> CO2 + Hydroxy ethyl Thiamin diphosphate  (cytoplasm)
   Genes: (PPUBIRD1_RS22125 and (PPUBIRD1_RS22130 or PPUBIRD1_RS07465)) or PPUBIRD1_RS01865

24. 2-Acetolactate pyruvate-lyase (carboxylating), EC 2.2.1.6
   (S)-2-Acetolactate + Thiamine diphosphate <-> Hydroxy ethyl Thiamin diphosphate + Pyruvate  (cytoplasm)
   Genes: 931281.3.1494_6.peg or 931281.3.4418_7.peg or 931281.3.4419_6.peg

25. Lipoamide synthase, EC 1.2.4.1
   S-Acetyldihydrolipoamide + Thiamine diphosphate -> Hydroxy ethyl Thiamin diphosphate + lipoamide  (cytoplasm)
   Genes: PPUBIRD1_RS01865

26. (S)-2-methylbutanoyl-coa[c]:acceptor 2,3-oxidoreductase, EC 1.3.8.1, 1.3.8.7, 1.3.99.12
   2-methylbutanoyl-CoA(4-) + FAD <-> 2-methylcrotonoyl-CoA(4-) + FADH2  (cytoplasm)
   Genes: PPUBIRD1_RS17430

27. 3-hydroxyisobutyryl-CoA hydrolase, EC 3.1.2.4
   (S)-3-Hydroxyisobutyryl-CoA + H2O -> 3-hydroxy-2-methylpropanoate + CoA + H+  (cytoplasm)
   Genes: PPUBIRD1_RS11675

28. 3 hydroxyisobutyrate dehydrogenase, EC 1.1.1.31
   3-hydroxy-2-methylpropanoate + NAD+ -> 2-methyl-3-oxopropanoate + H+ + NADH  (cytoplasm)
   Genes: PPUBIRD1_RS22035 or PPUBIRD1_RS06015 or PPUBIRD1_RS17830 or PPUBIRD1_RS12410 or PPUBIRD1_RS01660 or PPUBIRD1_RS12405 or PPUBIRD1_RS18240

29. methylmalonate-semialdehyde dehydrogenase, EC 1.2.1.27
   2-methyl-3-oxopropanoate + CoA + NAD+ -> CO2 + NADH + Propanoyl-CoA  (cytoplasm)
   Genes: PPUBIRD1_RS03255 or PPUBIRD1_RS22040

30. (S)-2-methylbutanoyl-CoA:oxygen 2,3-oxidoreductase, EC 1.3.8.1
   2 2-methylbutanoyl-CoA(4-) + O2 -> 2 2-methylcrotonoyl-CoA(4-) + 2 H2O  (cytoplasm)
   Genes: PPUBIRD1_RS12335 or PPUBIRD1_RS10620 or PPUBIRD1_RS10950 or PPUBIRD1_RS18285 or PPUBIRD1_RS11670 or PPUBIRD1_RS12345 or PPUBIRD1_RS17420 or PPUBIRD1_RS10335 or PPUBIRD1_RS18895

31. acyl-CoA dehydrogenase (Isobutiryl-CoA), EC 1.3.8.1
   2 isobutyryl-CoA(4-) + O2 -> 2 2-Methylprop-2-enoyl-CoA + 2 H2O  (cytoplasm)
   Genes: PPUBIRD1_RS11670 or PPUBIRD1_RS18285 or PPUBIRD1_RS10950 or PPUBIRD1_RS10620 or PPUBIRD1_RS18895 or PPUBIRD1_RS17420 or PPUBIRD1_RS10335 or PPUBIRD1_RS12345

32. 2-Methylpropanoyl-coa[c]:(acceptor) 2,3-oxidoreductase, EC 1.3.8.1, 1.3.8.7, 1.3.99.12
   FAD + isobutyryl-CoA(4-) <-> 2-Methylprop-2-enoyl-CoA + FADH2  (cytoplasm)
   Genes: PPUBIRD1_RS17430

33. dihydroxy-acid dehydratase (2,3-dihydroxy-3-methylbutanoate), EC 4.2.1.9
   (R)-2,3-Dihydroxy-3-methylbutanoate -> 3-methyl-2-oxobutanoate + H2O  (cytoplasm)
   Genes: 931281.3.4964.peg

34. (2R,3S)-3-methylmalate:NAD+ oxidoreductase
   D-erythro-3-Methylmalate + NAD+ -> 2-Oxobutanoate + CO2 + NADH  (cytoplasm)
   Genes: 931281.3.3715.peg

35. 3-isopropylmalate dehydrogenase (EC 1.1.1.85)
   3-Carboxy-2-hydroxy-4-methylpentanoate + NAD+ <-> 3-Carboxy-4-methyl-2-oxopentanoate + H+ + NADH  (cytoplasm)
   Genes: 931281.3.3715.peg

36. 2-Oxo-4-methyl-3-carboxypentanoate decarboxylation, EC 1.1.1.85
   3-Carboxy-4-methyl-2-oxopentanoate + H+ -> 4-methyl-2-oxopentanoate + CO2  (cytoplasm)

37. 3-isopropylmalate dehydratase, EC 4.2.1.33
   3-Carboxy-2-hydroxy-4-methylpentanoate <-> 2-Isopropylmaleate + H2O  (cytoplasm)
   Genes: 931281.3.3717_16.peg or 931281.3.3718_15.peg

38. 2-isopropylmalate hydratase, EC 4.2.1.33
   2-Isopropylmaleate + H2O <-> 3-Carboxy-3-hydroxy-4-methylpentanoate  (cytoplasm)
   Genes: 931281.3.3717_16.peg or 931281.3.3718_15.peg

39. ketol-acid reductoisomerase (2,3-dihydroxy-3-methylbutanoate), EC 1.1.1.86
   (R)-2,3-Dihydroxy-3-methylbutanoate + NADP+ <-> (S)-2-Acetolactate + H+ + NADPH  (cytoplasm)
   Genes: 931281.3.4417.peg

40. (S)-2-Acetolactate isomerase, EC 5.4.99.3, 1.1.1.86
   (S)-2-Acetolactate <-> 2-Oxo-3-hydroxyisovalerate  (cytoplasm)
   Genes: 931281.3.4417.peg

41. ketol-acid reductoisomerase (2,3-dihydroxy-3-methylbutanoate), EC 1.1.1.86
   (R)-2,3-Dihydroxy-3-methylbutanoate + NADP+ <-> 2-Oxo-3-hydroxyisovalerate + H+ + NADPH  (cytoplasm)
   Genes: 931281.3.4417.peg

42. L-leucine:NAD+ oxidoreductase(deaminating) irreversible
   H2O + L-leucine + NAD+ -> 4-methyl-2-oxopentanoate + H+ + NADH + Ammonium  (cytoplasm)
   Genes: PPUBIRD1_RS21770

43. ile-L[c]:nad[c]+ oxidoreductase(deaminating) irreversible
   H2O + L-isoleucine + NAD+ -> 3-methyl-2-oxopentanoate + H+ + NADH + Ammonium  (cytoplasm)
   Genes: PPUBIRD1_RS21770

44. 2-Methylacetyl-CoA thiolase, EC 2.3.1.16
   2-methylacetoacetyl-CoA(4-) + CoA -> Acetyl-CoA + Propanoyl-CoA  (cytoplasm)
   Genes: PPUBIRD1_RS03180 or PPUBIRD1_RS10190 or PPUBIRD1_RS18220 or PPUBIRD1_RS17825 or PPUBIRD1_RS17425

45. Methylmalonyl Coenzyme A Decarboxylase, EC 4.1.1.9
   H+ + (S)-methylmalonyl-CoA(5-) -> CO2 + Propanoyl-CoA  (cytoplasm)
   Genes: PPUBIRD1_RS12340

46. methylmalonate-semialdehyde dehydrogenase (malonic semialdehyde), EC 1.2.1.27
   CoA + 3-oxopropanoate + NAD+ -> Acetyl-CoA + CO2 + NADH  (cytoplasm)
   Genes: PPUBIRD1_RS03255 or PPUBIRD1_RS22040

47. 3-oxoacid CoA-transferase (Succinyl-CoA: acetoacetate), EC 2.8.3.5
   Acetoacetate + Succinyl-CoA -> Acetoacetyl-CoA + Succinate  (cytoplasm)

Genes: PPUBIRD1_RS22120, PPUBIRD1_RS07280, PPUBIRD1_RS17430, PPUBIRD1_RS11675, PPUBIRD1_RS07290, PPUBIRD1_RS07285, 931281.3.1082.peg, 931281.3.1494_6.peg, 931281.3.4418_7.peg, 931281.3.4419_6.peg, PPUBIRD1_RS22125, PPUBIRD1_RS22130, PPUBIRD1_RS07465, PPUBIRD1_RS01865, PPUBIRD1_RS12335, PPUBIRD1_RS10620, PPUBIRD1_RS10950, PPUBIRD1_RS18285, PPUBIRD1_RS11670, PPUBIRD1_RS12345, PPUBIRD1_RS17420, PPUBIRD1_RS10335, PPUBIRD1_RS18895, PPUBIRD1_RS08860, 931281.3.4417.peg, 931281.3.4964.peg, PPUBIRD1_RS22035, PPUBIRD1_RS06015, PPUBIRD1_RS17830, PPUBIRD1_RS12410, PPUBIRD1_RS01660, PPUBIRD1_RS12405, PPUBIRD1_RS18240, 931281.3.2291_18.peg, 931281.3.3715.peg, 931281.3.3717_16.peg, 931281.3.3718_15.peg, PPUBIRD1_RS21770, PPUBIRD1_RS03180, PPUBIRD1_RS10190, PPUBIRD1_RS18220, PPUBIRD1_RS17825, PPUBIRD1_RS17425, PPUBIRD1_RS08845, PPUBIRD1_RS08855, PPUBIRD1_RS08850, PPUBIRD1_RS12340, PPUBIRD1_RS03255, PPUBIRD1_RS22040